Lactobacillus sakei strain RI-493 (Tjmoutinho/Lactobacillus): genome-scale metabolic model of Latilactobacillus sakei
File 1599.65.xml in the GitHub repository Tjmoutinho/Lactobacillus.

The model has 938 reactions, 989 metabolites and 467 genes. Metabolites by compartment: cytosol 896, extracellular 93.
The model file names no subsystems; reactions are grouped by the subsystem or pathway that their identifiers have in BiGG, VMH, KEGG or MetaCyc, so a group may be only a fragment of its pathway.

Subsystems (reactions, genes):
- Reactions with no subsystem: 261, 192
- Transport: 95, 63
- Exchange and demand reactions: 94, 0
- Purine metabolism: 52, 43
- Pyrimidine metabolism: 39, 40
- Glycolysis / Gluconeogenesis: 21, 27
- Fatty acid biosynthesis: 19, 5
- Amino sugar and nucleotide sugar metabolism: 17, 18
- Porphyrin and chlorophyll metabolism: 17, 4
- Pentose phosphate pathway: 13, 14
- Galactose metabolism: 12, 9
- Pentose and glucuronate interconversions: 12, 14
- Glycine, serine and threonine metabolism: 12, 13
- Pantothenate and CoA biosynthesis: 11, 7
- One carbon pool by folate: 10, 7
- Terpenoid backbone biosynthesis: 10, 9
- Nicotinate and nicotinamide metabolism: 10, 8
- Folate biosynthesis: 9, 7
- Propanoate metabolism: 9, 11
- Glycerophospholipid metabolism: 9, 11
- Pyruvate metabolism: 8, 15
- Peptidoglycan biosynthesis: 7, 5
- Streptomycin biosynthesis: 7, 8
- Thiamine metabolism: 7, 9
- Fructose and mannose metabolism: 7, 7
- Arginine and proline metabolism: 7, 5
- Ubiquinone and other terpenoid-quinone biosynthesis: 7, 1
- Primary bile acid biosynthesis: 6, 2
- Fatty acid elongation: 6, 1
- Alanine, aspartate and glutamate metabolism: 6, 6
- Anthocyanin biosynthesis: 6, 1
- Cysteine and methionine metabolism: 5, 6
- Glyoxylate and dicarboxylate metabolism: 5, 4
- Glutathione metabolism: 4, 3
- Phenylalanine, tyrosine and tryptophan biosynthesis: 4, 4
- Atrazine degradation: 4, 3
- Retinol metabolism: 4, 5
- Starch and sucrose metabolism: 4, 3
- Valine, leucine and isoleucine degradation: 4, 1
- Methane metabolism: 3, 4
- Butanoate metabolism: 3, 2
- Lysine biosynthesis: 3, 0
- Drug metabolism - cytochrome P450: 3, 4
- Histidine metabolism: 3, 3
- Glycerolipid metabolism: 3, 6
- D-Glutamine and D-glutamate metabolism: 3, 2
- glycerol-3-phosphate to cytochrome bo oxidase electron transfer: 2, 1
- Vitamin B6 metabolism: 2, 1
- Ascorbate and aldarate metabolism: 2, 3
- Taurine and hypotaurine metabolism: 2, 4
- Inositol phosphate metabolism: 2, 1
- Fatty Acid Degradation: 2, 5
- Steroid biosynthesis: 2, 1
- Riboflavin metabolism: 2, 1
- Carbon fixation in photosynthetic organisms: 2, 2
- Ether lipid metabolism: 2, 1
- superpathway of chorismate metabolism: 2, 3
- Lysine degradation: 2, 1
- Chloroalkane and chloroalkene degradation: 2, 4
- Naphthalene degradation: 2, 4
- D-Alanine metabolism: 2, 2
- Carotenoid biosynthesis: 2, 2
- Benzoate degradation: 2, 1
- Zeatin biosynthesis: 2, 1
- Drug metabolism - other enzymes: 2, 2
- Tyrosine metabolism: 2, 7
- Biosynthesis of siderophore group nonribosomal peptides: 1, 2
- (aminomethyl)phosphonate degradation: 1, 1
- beta-Alanine metabolism: 1, 1
- Phosphonate and phosphinate metabolism: 1, 1
- pyruvate fermentation to opines: 1, 2
- Phenylalanine metabolism: 1, 1
- L-proline biosynthesis II (from arginine): 1, 1
- poly(ribitol phosphate) wall teichoic acid biosynthesis I (B. subtilis): 1, 1
- fructan biosynthesis: 1, 1
- glycerol degradation I: 1, 3
- citrate lyase activation: 1, 1
- Sphingolipid metabolism: 1, 1
- Clavulanic acid biosynthesis: 1, 2
- Synthesis and degradation of ketone bodies: 1, 2
- Lipoic acid metabolism: 1, 1
- succinoglycan biosynthesis: 1, 1
- superoxide radicals degradation: 1, 1
- Flavone and flavonol biosynthesis: 1, 1
- rubber biosynthesis: 1, 1
- Nitrogen metabolism: 1, 1
- sophoraflavanone G biosynthesis: 1, 1
- heterolactic fermentation: 1, 2
- ATP biosynthesis: 1, 5
- Geraniol degradation: 1, 1
- Lipopolysaccharide biosynthesis: 1, 1
- aerobic respiration I (cytochrome c): 1, 2
- Cyanoamino acid metabolism: 1, 1
- Metabolism of xenobiotics by cytochrome P450: 1, 4
- Glycosphingolipid biosynthesis - ganglio series: 1, 1
- C5-Branched dibasic acid metabolism: 1, 1
- sedoheptulose bisphosphate bypass: 1, 2
- pentose phosphate pathway (oxidative branch) I: 1, 1
- Monoterpenoid biosynthesis: 1, 1
- superpathway of pentose and pentitol degradation: 1, 1
- L-leucine degradation I: 1, 0
- glycine betaine biosynthesis IV (from glycine): 1, 0
- enterobacterial common antigen biosynthesis: 1, 0

Biomass reaction GramPositiveBiomass auto biomass: 41.2914 ATP + 0.00793966 NAD + 0.00793966 NADP + 0.00793966 CoA + 0.00793966 FAD + 0.00793966 Pyridoxal phosphate + 0.00793966 S-Adenosyl-L-methionine + 0.261005 L-Glutamate + 0.00793966 Heme + 0.00793966 Mn2+ + 0.409331 Glycine + 0.00793966 Zn2+ + 0.267561 L-Alanine + 0.0424026 GTP + 0.323695 L-Lysine + 0.148326 L-Aspartate + 0.00793966 GSH + 0.00793966 Sulfate + 0.193398 L-Arginine + 0.0261242 CTP + 0.261005 L-Glutamine + 0.216753 L-Serine + 0.00793966 TPP + 0.00793966 Cu2+ + 0.113498 L-Methionine + 0.0282247 UTP + 0.00793966 Ca2+ + 0.0544956 L-Tryptophan + 0.176189 L-Phenylalanine + 41.257 H+ + 0.11104 L-Tyrosine + 0.056954 L-Cysteine + 0.00793966 Tetrahydrofolate + 0.00793966 Cl- + 0.34746 L-Leucine + 0.0158729 dATP + 0.00793966 Putrescine + 0.0819482 L-Histidine + 0.161028 L-Proline + 0.148326 L-Asparagine + 0.00793966 Co2+ + 0.307716 L-Valine + 0.186842 L-Threonine + 0.00793966 Calomide + 0.00793966 10-Formyltetrahydrofolate + 0.00793966 K+ + 0.00793966 Riboflavin + 0.011003 dGTP + 0.00793966 Mg + 0.00793966 Spermidine + 0.270429 L-Isoleucine + 0.00793966 5-Methyltetrahydrofolate + 0.011003 dCTP + 0.0158729 TTP + 0.00793966 Siroheme + 0.00180606 Bactoprenyl diphosphate + 0.00793966 Fe2+ + 0.00793966 fe3 + 0.00180606 tcam + 0.00793966 ACP + 0.00793966 2-Demethylmenaquinone 8 + 0.00793966 Menaquinone 8 + 0.00858713 phosphatidylethanolamine dioctadecanoyl + 0.00858713 Phosphatidylglycerol dioctadecanoyl + 0.00793966 Ubiquinone-8 + 0.00180606 Peptidoglycan polymer (n subunits) + 0.00180606 glycerol teichoic acid (n=45), linked, unsubstituted + 0.00180606 glycerol teichoic acid (n=45), linked, D-ala substituted + 0.00180606 glycerol teichoic acid (n=45), linked, glucose substituted + 0.00858713 Diisoheptadecanoylphosphatidylethanolamine + 0.00858713 Dianteisoheptadecanoylphosphatidylethanolamine + 0.00858713 Diisoheptadecanoylphosphatidylglycerol + 0.00858713 Dianteisoheptadecanoylphosphatidylglycerol + 0.00180606 Stearoyllipoteichoic acid (n=24), linked, unsubstituted + 0.00180606 Isoheptadecanoyllipoteichoic acid (n=24), linked, unsubstituted + 0.00180606 Anteisoheptadecanoyllipoteichoic acid (n=24), linked, unsubstituted + 0.00180606 Stearoyllipoteichoic acid (n=24), linked, glucose substituted + 0.00180606 Isoheptadecanoyllipoteichoic acid (n=24), linked, glucose substituted + 0.00180606 Anteisoheptadecanoyllipoteichoic acid (n=24), linked, glucose substituted + 0.00180606 Stearoyllipoteichoic acid (n=24), linked, N-acetyl-D-glucosamine + 0.00180606 Isoheptadecanoyllipoteichoic acid (n=24), linked, N-acetyl-D-glucosamine + 0.00180606 Anteisoheptadecanoyllipoteichoic acid (n=24), linked, N-acetyl-D-glucosamine + 0.00180606 Stearoyllipoteichoic acid (n=24), linked, D-alanine substituted + 0.00180606 Isoheptadecanoyllipoteichoic acid (n=24), linked, D-alanine substituted + 0.00180606 Anteisoheptadecanoyllipoteichoic acid (n=24), linked, D-alanine substituted + 0.00858713 Stearoylcardiolipin (B. subtilis) + 0.00858713 Isoheptadecanoylcardiolipin (B. subtilis) + 0.00858713 Anteisoheptadecanoylcardiolipin (B. subtilis) + Protein biosynthesis + DNA replication + RNA transcription => 45.354 H2O + 41.257 ADP + 41.2491 Phosphate + 0.184898 PPi + 0.00793966 Dimethylbenzimidazole + 0.00793966 Cobinamide + Biomass + 0.00793966 apo-ACP + 0.00722423 Peptidoglycan polymer (n-1 subunits)